# Microbial metabolism in diverse environments - Acetobacter pasteurianus IFO 3283-01-42C
KEGG pathway apw01120
Organism: Acetobacter pasteurianus IFO 3283-01-42C (Prokaryotes > Bacteria > Alphaproteobacteria > Acetobacter)
Genes are placed on KEGG's reference pathway by orthology. The organism may not use every step.
Class: Pathway map

Pentose phosphate pathway (Pentose phosphate cycle) (module M00004, complete in this genome)
Step 1: beta-D-Glucose 6-phosphate <=> D-Glucono-1,5-lactone 6-phosphate. beta-D-Glucose 6-phosphate + NADP+ <=> D-Glucono-1,5-lactone 6-phosphate + NADPH + H+ (R02736, EC 1.1.1.363, 1.1.1.49). Catalysed by glucose-6-phosphate 1-dehydrogenase: APA42C_18870. Alternatively: beta-D-Glucose 6-phosphate + NAD+ <=> D-Glucono-1,5-lactone 6-phosphate + NADH + H+ (R10907, EC 1.1.1.363). Catalysed by glucose-6-phosphate 1-dehydrogenase: APA42C_18870.
Step 2: D-Glucono-1,5-lactone 6-phosphate <=> 6-Phospho-D-gluconate. D-Glucono-1,5-lactone 6-phosphate + H2O <=> 6-Phospho-D-gluconate (R02035, EC 3.1.1.31). Catalysed by 6-phosphogluconolactonase: APA42C_23150; 6-phosphogluconolactonase: APA42C_11250.
Step 3: 6-Phospho-D-gluconate <=> D-Ribulose 5-phosphate. 6-Phospho-D-gluconate + NADP+ <=> D-Ribulose 5-phosphate + CO2 + NADPH + H+ (R01528, EC 1.1.1.44). Catalysed by 6-phosphogluconate dehydrogenase: APA42C_23130. Alternatively: 6-Phospho-D-gluconate + NAD+ <=> D-Ribulose 5-phosphate + CO2 + NADH + H+ (R10221, EC 1.1.1.343). Catalysed by 6-phosphogluconate dehydrogenase: APA42C_23130.
Step 4: D-Ribulose 5-phosphate <=> D-Xylulose 5-phosphate (R01529, EC 5.1.3.1). Catalysed by ribulose-phosphate 3-epimerase: APA42C_08750.
Step 5: From the product of step 3: D-Ribulose 5-phosphate <=> D-Ribose 5-phosphate. D-Ribose 5-phosphate <=> D-Ribulose 5-phosphate (R01056, EC 5.3.1.6). Catalysed by ribose 5-phosphate isomerase A: APA42C_23160.
Step 6: D-Ribose 5-phosphate + D-Xylulose 5-phosphate <=> Sedoheptulose 7-phosphate + D-Glyceraldehyde 3-phosphate. Sedoheptulose 7-phosphate + D-Glyceraldehyde 3-phosphate <=> D-Ribose 5-phosphate + D-Xylulose 5-phosphate (R01641, EC 2.2.1.1). Catalysed by transketolase: APA42C_00390, APA42C_23110.
Step 7: Sedoheptulose 7-phosphate + D-Glyceraldehyde 3-phosphate <=> D-Erythrose 4-phosphate + D-Fructose 6-phosphate (R08575, EC 2.2.1.2). Catalysed by transaldolase / glucose-6-phosphate isomerase: APA42C_23120.
Step 8: D-Erythrose 4-phosphate + D-Xylulose 5-phosphate <=> D-Fructose 6-phosphate + D-Glyceraldehyde 3-phosphate. D-Fructose 6-phosphate + D-Glyceraldehyde 3-phosphate <=> D-Erythrose 4-phosphate + D-Xylulose 5-phosphate (R01067, EC 2.2.1.1). Catalysed by transketolase: APA42C_00390, APA42C_23110.
Step 9: D-Fructose 6-phosphate <=> alpha-D-Glucose 6-phosphate. alpha-D-Glucose 6-phosphate <=> D-Fructose 6-phosphate (R13199, EC 5.3.1.9). Catalysed by transaldolase / glucose-6-phosphate isomerase: APA42C_23120.
Step 10: alpha-D-Glucose 6-phosphate <=> beta-D-Glucose 6-phosphate (R02739, EC 5.3.1.9). Catalysed by transaldolase / glucose-6-phosphate isomerase: APA42C_23120.

Nicotinate degradation, nicotinate => fumarate (module M00622, complete in this genome)
Step 1: Nicotinate <=> 6-Hydroxynicotinate. Nicotinate + H2O + 2 Ferricytochrome <=> 6-Hydroxynicotinate + 2 Ferrocytochrome + 2 H+ (R09473, EC 1.17.2.1). Catalysed by nicotinate dehydrogenase subunit A: APA42C_23780; nicotinate dehydrogenase subunit B: APA42C_23770.
Step 2: 6-Hydroxynicotinate <=> 2,5-Dihydroxypyridine. 6-Hydroxynicotinate + NADH + Oxygen + H+ <=> 2,5-Dihydroxypyridine + NAD+ + CO2 + H2O (R08764, EC 1.14.13.114). Catalysed by 6-hydroxynicotinate 3-monooxygenase: APA42C_23790.
Step 3: 2,5-Dihydroxypyridine <=> N-Formylmaleamic acid. 2,5-Dihydroxypyridine + Oxygen <=> N-Formylmaleamic acid (R09125, EC 1.13.11.9). Catalysed by 2,5-dihydroxypyridine 5,6-dioxygenase: APA42C_23760.
Step 4: N-Formylmaleamic acid <=> Maleamate. N-Formylmaleamic acid + H2O <=> Maleamate + Formate (R09126, EC 3.5.1.106). Catalysed by N-formylmaleamate deformylase: APA42C_23740.
Step 5: Maleamate <=> Maleic acid. Maleic acid + Ammonia <=> Maleamate + H2O (R03540, EC 3.5.1.107). Catalysed by maleamate amidohydrolase: APA42C_23750.
Step 6: Maleic acid <=> Fumarate (R01087, EC 5.2.1.1). Catalysed by maleate isomerase: APA42C_23730.

Methylcitrate cycle (module M00982, complete in this genome)
Step 1: Oxaloacetate + Propanoyl-CoA <=> 2-Methylcitrate. 2-Methylcitrate + CoA <=> Propanoyl-CoA + Oxaloacetate + H2O (R00931, EC 2.3.3.5). Catalysed by 2-methylcitrate synthase: APA42C_03600.
Step 2: 2-Methylcitrate <=> 2-Methyl-trans-aconitate. Reaction R11263. No gene is listed for this step.
Step 3: 2-Methyl-trans-aconitate <=> (Z)-But-2-ene-1,2,3-tricarboxylate. Reaction R11264. No gene is listed for this step.
  Alternative to steps 2-3: 2-Methylcitrate <=> (Z)-But-2-ene-1,2,3-tricarboxylate. 2-Methylcitrate <=> (Z)-But-2-ene-1,2,3-tricarboxylate + H2O (R04424, EC 4.2.1.79). Catalysed by 2-methylcitrate dehydratase: APA42C_03590.
Step 4: (Z)-But-2-ene-1,2,3-tricarboxylate <=> (2S,3R)-3-Hydroxybutane-1,2,3-tricarboxylate. (2S,3R)-3-Hydroxybutane-1,2,3-tricarboxylate <=> (Z)-But-2-ene-1,2,3-tricarboxylate + H2O (R04425, EC 4.2.1.99). Catalysed by aconitate hydratase A / 2-methylisocitrate dehydratase: APA42C_25120.
Step 5: (2S,3R)-3-Hydroxybutane-1,2,3-tricarboxylate <=> Succinate. (2S,3R)-3-Hydroxybutane-1,2,3-tricarboxylate <=> Pyruvate + Succinate (R00409, EC 4.1.3.30). Catalysed by methylisocitrate lyase: APA42C_03610.
Step 6: Succinate <=> Fumarate. Quinone + Succinate <=> Hydroquinone + Fumarate (R02164, EC 1.3.5.1). Catalysed by succinate dehydrogenase flavoprotein subunit: APA42C_00330; succinate dehydrogenase iron-sulfur subunit: APA42C_00340; succinate dehydrogenase cytochrome b subunit: APA42C_00310; succinate dehydrogenase membrane anchor subunit: APA42C_00320.
Step 7: Fumarate <=> (S)-Malate. (S)-Malate <=> Fumarate + H2O (R01082, EC 4.2.1.2). Catalysed by fumarate hydratase, class I: APA42C_24940; fumarate hydratase, class II: APA42C_14580.
Step 8: (S)-Malate <=> Oxaloacetate. (S)-Malate + Quinone <=> Oxaloacetate + Hydroquinone (R00361, EC 1.1.5.4). Catalysed by malate dehydrogenase (quinone): APA42C_11550.

Assimilatory sulfate reduction, sulfate => H2S (module M00176, complete in this genome)
Step 1: Sulfate <=> Adenylyl sulfate. ATP + Sulfate <=> Diphosphate + Adenylyl sulfate (R00529, EC 2.7.7.4). Catalysed by bifunctional enzyme CysN/CysC: APA42C_11630; sulfate adenylyltransferase subunit 2: APA42C_11620.
Step 2: Adenylyl sulfate <=> 3'-Phosphoadenylyl sulfate. ATP + Adenylyl sulfate <=> ADP + 3'-Phosphoadenylyl sulfate (R00509, EC 2.7.1.25). Catalysed by bifunctional enzyme CysN/CysC: APA42C_11630.
Step 3: 3'-Phosphoadenylyl sulfate <=> Sulfite. Thioredoxin + 3'-Phosphoadenylyl sulfate <=> Thioredoxin disulfide + Sulfite + Adenosine 3',5'-bisphosphate (R02021, EC 1.8.4.8). Catalysed by phosphoadenosine phosphosulfate reductase: APA42C_11610.
Step 4: Sulfite <=> Hydrogen sulfide. Hydrogen sulfide + 3 NADP+ + 3 H2O <=> Sulfite + 3 NADPH + 3 H+ (R00858, EC 1.8.1.2). Catalysed by sulfite reductase (NADPH) flavoprotein alpha-component: APA42C_42070; sulfite reductase (NADPH) hemoprotein beta-component: APA42C_11650.

Phosphate acetyltransferase-acetate kinase pathway, acetyl-CoA => acetate (module M00579, complete in this genome)
Step 1: Acetyl-CoA <=> Acetyl phosphate. Acetyl-CoA + Orthophosphate <=> CoA + Acetyl phosphate (R00230, EC 2.3.1.8). Catalysed by phosphate acetyltransferase: APA42C_14710.
Step 2: Acetyl phosphate <=> Acetate. ATP + Acetate <=> ADP + Acetyl phosphate (R00315, EC 2.7.2.1). Catalysed by acetate kinase: APA42C_14700.

CAM (Crassulacean acid metabolism), light (module M00169, complete in this genome)
Step 1: (S)-Malate <=> Pyruvate + CO2. (S)-Malate + NADP+ <=> Pyruvate + CO2 + NADPH + H+ (R00216, EC 1.1.1.40). Catalysed by malate dehydrogenase (oxaloacetate-decarboxylating)(NADP+): APA42C_01110.
Step 2: Pyruvate <=> Phosphoenolpyruvate. ATP + Pyruvate + Orthophosphate <=> AMP + Phosphoenolpyruvate + Diphosphate (R00206, EC 2.7.9.1). Catalysed by pyruvate, orthophosphate dikinase: APA42C_19100.

Reductive pentose phosphate cycle (Calvin cycle) (module M00165, partly present)
Step 1: CO2 + D-Ribulose 1,5-bisphosphate <=> 3-Phospho-D-glycerate. Reaction R00024. No gene is listed for this step.
Step 2: 3-Phospho-D-glycerate <=> 3-Phospho-D-glyceroyl phosphate. ATP + 3-Phospho-D-glycerate <=> ADP + 3-Phospho-D-glyceroyl phosphate (R01512, EC 2.7.2.3). Catalysed by phosphoglycerate kinase: APA42C_00370.
Step 3: 3-Phospho-D-glyceroyl phosphate <=> D-Glyceraldehyde 3-phosphate. D-Glyceraldehyde 3-phosphate + Orthophosphate + NAD+ <=> 3-Phospho-D-glyceroyl phosphate + NADH + H+ (R01061, EC 1.2.1.12). Catalysed by glyceraldehyde 3-phosphate dehydrogenase (phosphorylating): APA42C_00380.
Step 4: D-Glyceraldehyde 3-phosphate <=> Glycerone phosphate (R01015, EC 5.3.1.1). Catalysed by triosephosphate isomerase (TIM): APA42C_12250.
Step 5: D-Glyceraldehyde 3-phosphate + Glycerone phosphate <=> D-Fructose 1,6-bisphosphate. D-Fructose 1,6-bisphosphate <=> Glycerone phosphate + D-Glyceraldehyde 3-phosphate (R01068, EC 4.1.2.13). Catalysed by fructose-bisphosphate aldolase, class I: APA42C_02600.
Step 6: D-Fructose 1,6-bisphosphate <=> D-Fructose 6-phosphate. D-Fructose 1,6-bisphosphate + H2O <=> D-Fructose 6-phosphate + Orthophosphate (R00762, EC 3.1.3.11). Catalysed by fructose-1,6-bisphosphatase II / sedoheptulose-1,7-bisphosphatase: APA42C_21350.
Step 7: D-Fructose 6-phosphate + D-Glyceraldehyde 3-phosphate <=> D-Erythrose 4-phosphate + D-Xylulose 5-phosphate. Reaction R01067 (APA42C_00390, APA42C_23110), as in step 8 of module M00004.
Step 8: D-Erythrose 4-phosphate + Glycerone phosphate <=> Sedoheptulose 1,7-bisphosphate. Sedoheptulose 1,7-bisphosphate <=> Glycerone phosphate + D-Erythrose 4-phosphate (R01829, EC 4.1.2.13). Catalysed by fructose-bisphosphate aldolase, class I: APA42C_02600.
Step 9: From the product of step 7: D-Erythrose 4-phosphate + D-Fructose 6-phosphate <=> Sedoheptulose 7-phosphate + D-Glyceraldehyde 3-phosphate. Reaction R08575 (APA42C_23120), as in step 7 of module M00004.
Step 10: From the product of step 8: Sedoheptulose 1,7-bisphosphate <=> Sedoheptulose 7-phosphate. Sedoheptulose 1,7-bisphosphate + H2O <=> Sedoheptulose 7-phosphate + Orthophosphate (R01845, EC 3.1.3.11, 3.1.3.37). Catalysed by fructose-1,6-bisphosphatase II / sedoheptulose-1,7-bisphosphatase: APA42C_21350.
Step 11: Sedoheptulose 7-phosphate + D-Glyceraldehyde 3-phosphate <=> D-Ribose 5-phosphate + D-Xylulose 5-phosphate. Reaction R01641 (APA42C_00390, APA42C_23110), as in step 6 of module M00004.
Step 12: D-Ribose 5-phosphate <=> D-Ribulose 5-phosphate. Reaction R01056 (APA42C_23160), as in step 5 of module M00004.
Step 13: From the product of step 11: D-Xylulose 5-phosphate <=> D-Ribulose 5-phosphate. Reaction R01529 (APA42C_08750), as in step 4 of module M00004.
Step 14: D-Ribulose 5-phosphate <=> D-Ribulose 1,5-bisphosphate. Reaction R01523. No gene is listed for this step.

Reductive citrate cycle (Arnon-Buchanan cycle) (module M00173, partly present)
Step 1: Acetyl-CoA <=> Pyruvate. 2 Reduced ferredoxin + Acetyl-CoA + CO2 + 2 H+ <=> 2 Oxidized ferredoxin + Pyruvate + CoA (R01196, EC 1.2.7.1). Catalysed by pyruvate-ferredoxin/flavodoxin oxidoreductase: APA42C_14730. Alternatively: Pyruvate + CoA + Oxidized flavodoxin <=> Acetyl-CoA + CO2 + Reduced flavodoxin (R10866, EC 1.2.8.1). Catalysed by pyruvate-ferredoxin/flavodoxin oxidoreductase: APA42C_14730.
Step 2: Pyruvate <=> Phosphoenolpyruvate. Reaction R00206 (APA42C_19100), as in step 2 of module M00169.
Step 3: Phosphoenolpyruvate <=> Oxaloacetate. Orthophosphate + Oxaloacetate <=> H2O + Phosphoenolpyruvate + CO2 (R00345, EC 4.1.1.31). Catalysed by phosphoenolpyruvate carboxylase: APA42C_16650.
Step 4: Oxaloacetate <=> (S)-Malate. Reaction R00342. No gene is listed for this step.
Step 5: (S)-Malate <=> Fumarate. Reaction R01082 (APA42C_24940, APA42C_14580), as in step 7 of module M00982.
Step 6: Fumarate <=> Succinate. Reaction R02164 (APA42C_00330, APA42C_00340, APA42C_00310, APA42C_00320), as in step 6 of module M00982.
Step 7: Succinate <=> Succinyl-CoA. Reaction R00405. No gene is listed for this step.
Step 8: Succinyl-CoA <=> 2-Oxoglutarate. Reaction R01197. No gene is listed for this step.
Step 9: 2-Oxoglutarate <=> Isocitrate. Isocitrate + NADP+ <=> 2-Oxoglutarate + CO2 + NADPH + H+ (R00267, EC 1.1.1.42). Catalysed by isocitrate dehydrogenase: APA42C_06250.
Step 10: Isocitrate <=> cis-Aconitate. Isocitrate <=> cis-Aconitate + H2O (R01900, EC 4.2.1.3). Catalysed by aconitate hydratase A / 2-methylisocitrate dehydratase: APA42C_25120.
Step 11: cis-Aconitate <=> Citrate. Citrate <=> cis-Aconitate + H2O (R01325, EC 4.2.1.3). Catalysed by aconitate hydratase A / 2-methylisocitrate dehydratase: APA42C_25120.
Step 12: Citrate <=> (3S)-Citryl-CoA. Reaction R01322. No gene is listed for this step.
Step 13: (3S)-Citryl-CoA <=> Oxaloacetate + Acetyl-CoA. Reaction R00354. No gene is listed for this step.

Further reactions
  Acetyl-CoA <=> Malonyl-CoA. ATP + Acetyl-CoA + HCO3- <=> ADP + Orthophosphate + Malonyl-CoA (R00742, EC 6.4.1.2). Catalysed by acetyl-CoA carboxylase, biotin carboxylase subunit: APA42C_20730, APA42C_25210; acetyl-CoA carboxylase carboxyl transferase subunit alpha: APA42C_07900; acetyl-CoA carboxylase carboxyl transferase subunit beta: APA42C_26080; acetyl-CoA carboxylase biotin carboxyl carrier protein: APA42C_20720, APA42C_20740, APA42C_25200.
  Propenoyl-CoA <=> Propanoyl-CoA. Propanoyl-CoA + NADP+ <=> Propenoyl-CoA + NADPH + H+ (R00919, EC 1.3.1.-). Catalysed by acrylyl-CoA reductase (NADPH): APA42C_03250.
  Oxaloacetate + Acetyl-CoA <=> Citrate. Citrate + CoA <=> Acetyl-CoA + H2O + Oxaloacetate (R00351, EC 2.3.3.1, 2.3.3.5). Catalysed by citrate synthase: APA42C_10670; 2-methylcitrate synthase: APA42C_03600.
  Isocitrate <=> Oxalosuccinate. Isocitrate + NADP+ <=> Oxalosuccinate + NADPH + H+ (R01899, EC 1.1.1.42). Catalysed by isocitrate dehydrogenase: APA42C_06250.
  Oxalosuccinate <=> 2-Oxoglutarate. Oxalosuccinate <=> 2-Oxoglutarate + CO2 (R00268, EC 1.1.1.42). Catalysed by isocitrate dehydrogenase: APA42C_06250.
  2-Oxoglutarate <=> L-Glutamate. L-Glutamate + NADP+ + H2O <=> 2-Oxoglutarate + Ammonia + NADPH + H+ (R00248, EC 1.4.1.13). Catalysed by glutamate synthase (NADPH) large chain: APA42C_19810; glutamate synthase (NADPH) small chain: APA42C_19820.
  5-Aminopentanoate <=> 5-Oxopentanoate. 5-Aminopentanoate + 2-Oxoglutarate <=> 5-Oxopentanoate + L-Glutamate (R02274, EC 2.6.1.48). Catalysed by 4-aminobutyrate aminotransferase / (S)-3-amino-2-methylpropionate transaminase / 5-aminovalerate transaminase: APA42C_25330.
  5-Oxopentanoate <=> Glutarate. 5-Oxopentanoate + NAD+ + H2O <=> Glutarate + NADH + H+ (R02401, EC 1.2.1.20). Catalysed by succinate-semialdehyde dehydrogenase / glutarate-semialdehyde dehydrogenase: APA42C_00240, APA42C_13150, APA42C_20540, APA42C_22400, APA42C_40440.
  Delta1-Piperideine-2-carboxylate <=> L-Pipecolate. L-Pipecolate + NADP+ <=> Delta1-Piperideine-2-carboxylate + NADPH + H+ (R02203, EC 1.5.1.1). Catalysed by 1-piperideine-2-carboxylate/1-pyrroline-2-carboxylate reductase [NAD(P)H]: APA42C_08140.
  Glycine <=> L-Serine. 5,10-Methylenetetrahydrofolate + Glycine + H2O <=> Tetrahydrofolate + L-Serine (R00945, EC 2.1.2.1). Catalysed by glycine hydroxymethyltransferase: APA42C_19360.
  D-Glycerate <=> 2-Phospho-D-glycerate. D-Glycerate + ATP <=> 2-Phospho-D-glycerate + ADP (R08572, EC 2.7.1.165). Catalysed by glycerate 2-kinase: APA42C_00840, APA42C_05700.
  2-Phospho-D-glycerate <=> Phosphoenolpyruvate. 2-Phospho-D-glycerate <=> Phosphoenolpyruvate + H2O (R00658, EC 4.2.1.11). Catalysed by enolase 1/2/3: APA42C_10980.
  Acetate <=> Acetyl-CoA. ATP + Acetate + CoA <=> AMP + Diphosphate + Acetyl-CoA (R00235, EC 6.2.1.1). Catalysed by acetyl-CoA synthetase: APA42C_03620, APA42C_07080.
  10-Formyltetrahydrofolate <=> 5,10-Methenyltetrahydrofolate. 5,10-Methenyltetrahydrofolate + H2O <=> 10-Formyltetrahydrofolate + H+ (R01655, EC 3.5.4.9). Catalysed by methylenetetrahydrofolate dehydrogenase (NADP+) / methenyltetrahydrofolate cyclohydrolase: APA42C_02250.
  5,10-Methenyltetrahydrofolate <=> 5,10-Methylenetetrahydrofolate. 5,10-Methylenetetrahydrofolate + NADP+ <=> 5,10-Methenyltetrahydrofolate + NADPH (R01220, EC 1.5.1.5). Catalysed by methylenetetrahydrofolate dehydrogenase (NADP+) / methenyltetrahydrofolate cyclohydrolase: APA42C_02250.
  5-Aminopentanal <=> 5-Aminopentanoate. 5-Aminopentanal + NAD+ + H2O <=> 5-Aminopentanoate + NADH + H+ (R12215, EC 1.2.1.19). Catalysed by aminobutyraldehyde dehydrogenase: APA42C_22210.
  L-Aspartate <=> 4-Phospho-L-aspartate. ATP + L-Aspartate <=> ADP + 4-Phospho-L-aspartate (R00480, EC 2.7.2.4). Catalysed by aspartate kinase: APA42C_11270.
  4-Phospho-L-aspartate <=> L-Aspartate 4-semialdehyde. L-Aspartate 4-semialdehyde + Orthophosphate + NADP+ <=> 4-Phospho-L-aspartate + NADPH + H+ (R02291, EC 1.2.1.11). Catalysed by aspartate-semialdehyde dehydrogenase: APA42C_00300.
  Nitrite <=> Ammonia. Ammonia + 3 NAD+ + 2 H2O <=> Nitrite + 3 NADH + 3 H+ (R00787, EC 1.7.1.15). Catalysed by nitrite reductase (NADH) large subunit: APA42C_42110.
  Acetaldehyde <=> Acetate. Acetaldehyde + NAD+ + H2O <=> Acetate + NADH + H+ (R00710, EC 1.2.1.3). Catalysed by aldehyde dehydrogenase (NAD+): APA42C_20430.
  Glycolaldehyde <=> Glycolate. Glycolaldehyde + NAD+ + H2O <=> Glycolate + NADH + H+ (R01333, EC 1.2.1.21). Catalysed by lactaldehyde dehydrogenase / glycolaldehyde dehydrogenase: APA42C_04640.
  Succinate <=> Succinyl-CoA. Succinyl-CoA + Acetate <=> Acetyl-CoA + Succinate (R10343, EC 2.8.3.18). Catalysed by succinyl-CoA:acetate CoA-transferase: APA42C_10710.
  Pyruvate <=> Phosphoenolpyruvate. ATP + Pyruvate <=> ADP + Phosphoenolpyruvate (R00200, EC 2.7.1.40). Catalysed by pyruvate kinase: APA42C_06160.
  Pyruvate <=> Acetyl-CoA. Pyruvate + CoA + NAD+ <=> Acetyl-CoA + CO2 + NADH + H+ (R00209, EC 1.2.1.104). Catalysed by pyruvate dehydrogenase E1 component subunit alpha: APA42C_12180; pyruvate dehydrogenase E1 component subunit beta: APA42C_12170; dihydrolipoyl dehydrogenase: APA42C_07680, APA42C_12150; pyruvate dehydrogenase E2 component (dihydrolipoyllysine-residue acetyltransferase): APA42C_05960, APA42C_12160.
  Succinate semialdehyde <=> Succinate. Succinate semialdehyde + NAD+ + H2O <=> Succinate + NADH + H+ (R00713, EC 1.2.1.16). Catalysed by succinate-semialdehyde dehydrogenase / glutarate-semialdehyde dehydrogenase: APA42C_00240, APA42C_13150, APA42C_20540, APA42C_22400, APA42C_40440.
  Succinate semialdehyde <=> Succinate. Succinate semialdehyde + NADP+ + H2O <=> Succinate + NADPH + H+ (R00714, EC 1.2.1.16, 1.2.1.79). Catalysed by succinate-semialdehyde dehydrogenase / glutarate-semialdehyde dehydrogenase: APA42C_00240, APA42C_13150, APA42C_20540, APA42C_22400, APA42C_40440.
  L-Glutamate <=> L-Glutamine. 2 L-Glutamate + NADP+ <=> L-Glutamine + 2-Oxoglutarate + NADPH + H+ (R00114, EC 1.4.1.13). Catalysed by glutamate synthase (NADPH) large chain: APA42C_19810; glutamate synthase (NADPH) small chain: APA42C_19820.
  2-Oxoglutarate <=> Succinyl-CoA. 2-Oxoglutarate + CoA + NAD+ <=> Succinyl-CoA + CO2 + NADH + H+ (R08549, EC 1.2.1.105). Catalysed by 2-oxoglutarate dehydrogenase E1 component: APA42C_07660; dihydrolipoyl dehydrogenase: APA42C_07680, APA42C_12150; 2-oxoglutarate dehydrogenase E2 component (dihydrolipoamide succinyltransferase): APA42C_07670.
  4-Aminobutanoate <=> Succinate semialdehyde. 4-Aminobutanoate + 2-Oxoglutarate <=> Succinate semialdehyde + L-Glutamate (R01648, EC 2.6.1.19). Catalysed by 4-aminobutyrate aminotransferase / (S)-3-amino-2-methylpropionate transaminase / 5-aminovalerate transaminase: APA42C_25330.
  L-Glutamate <=> L-Glutamyl-tRNA(Glu). tRNA(Glu) + L-Glutamate + ATP <=> L-Glutamyl-tRNA(Glu) + Diphosphate + AMP (R05578, EC 6.1.1.17). Catalysed by glutamyl-tRNA synthetase: APA42C_07620, APA42C_19180.
  5-Aminolevulinate <=> Porphobilinogen. 2 5-Aminolevulinate <=> Porphobilinogen + 2 H2O (R00036, EC 4.2.1.24). Catalysed by porphobilinogen synthase: APA42C_19380.
  Porphobilinogen <=> Hydroxymethylbilane. 4 Porphobilinogen + H2O <=> Hydroxymethylbilane + 4 Ammonia (R00084, EC 2.5.1.61). Catalysed by hydroxymethylbilane synthase: APA42C_07970.
  Hydroxymethylbilane <=> Uroporphyrinogen III. Hydroxymethylbilane <=> Uroporphyrinogen III + H2O (R03165, EC 4.2.1.75). Catalysed by uroporphyrinogen-III synthase: APA42C_07980.
  Uroporphyrinogen III <=> Precorrin 2. 2 S-Adenosyl-L-methionine + Uroporphyrinogen III <=> 2 S-Adenosyl-L-homocysteine + Precorrin 2 (R03194, EC 2.1.1.107). Catalysed by uroporphyrin-III C-methyltransferase / precorrin-2 dehydrogenase / sirohydrochlorin ferrochelatase: APA42C_21940.
  Precorrin 2 <=> Sirohydrochlorin. Precorrin 2 + NAD+ <=> Sirohydrochlorin + NADH + H+ (R03947, EC 1.3.1.76). Catalysed by uroporphyrin-III C-methyltransferase / precorrin-2 dehydrogenase / sirohydrochlorin ferrochelatase: APA42C_21940.
  Isocitrate <=> 2-Oxoglutarate. Isocitrate + NAD+ <=> 2-Oxoglutarate + CO2 + NADH + H+ (R00709, EC 1.1.1.41). Catalysed by isocitrate dehydrogenase (NAD+): APA42C_10420.
  3-Phospho-D-glycerate <=> 3-Phosphonooxypyruvate. 3-Phospho-D-glycerate + NAD+ <=> 3-Phosphonooxypyruvate + NADH + H+ (R01513, EC 1.1.1.95). Catalysed by D-3-phosphoglycerate dehydrogenase / 2-oxoglutarate reductase: APA42C_11910.
  D-Ribose 5-phosphate <=> 5-Phospho-alpha-D-ribose 1-diphosphate. ATP + D-Ribose 5-phosphate <=> AMP + 5-Phospho-alpha-D-ribose 1-diphosphate (R01049, EC 2.7.6.1). Catalysed by ribose-phosphate pyrophosphokinase: APA42C_04120.
  Delta1-Piperideine-2-carboxylate <=> L-Pipecolate. L-Pipecolate + NAD+ <=> Delta1-Piperideine-2-carboxylate + NADH + H+ (R02201, EC 1.5.1.1). Catalysed by 1-piperideine-2-carboxylate/1-pyrroline-2-carboxylate reductase [NAD(P)H]: APA42C_08140.
  L-Serine <=> O-Acetyl-L-serine. L-Serine + Acetyl-CoA <=> O-Acetyl-L-serine + CoA (R00586, EC 2.3.1.30). Catalysed by serine O-acetyltransferase: APA42C_17720.
  Hydrogen sulfide + O-Acetyl-L-serine <=> Acetate + L-Cysteine. O-Acetyl-L-serine + Hydrogen sulfide <=> L-Cysteine + Acetate (R00897, EC 2.5.1.47). Catalysed by cysteine synthase: APA42C_07480, APA42C_22700.
  L-Serine <=> 5,10-Methylenetetrahydromethanopterin. L-Serine + 5,6,7,8-Tetrahydromethanopterin <=> 5,10-Methylenetetrahydromethanopterin + Glycine + H2O (R09099, EC 2.1.2.1). Catalysed by glycine hydroxymethyltransferase: APA42C_19360.
  2-Phospho-D-glycerate <=> 3-Phospho-D-glycerate (R01518, EC 5.4.2.12). Catalysed by 2,3-bisphosphoglycerate-independent phosphoglycerate mutase: APA42C_09840.
  alpha-D-Glucose 6-phosphate <=> beta-D-Fructose 6-phosphate (R02740, EC 5.3.1.9). Catalysed by transaldolase / glucose-6-phosphate isomerase: APA42C_23120.
  Formate <=> CO2. Formate + NAD+ <=> H+ + CO2 + NADH (R00519, EC 1.17.1.9). Catalysed by formate dehydrogenase major subunit: APA42C_14860; formate dehydrogenase iron-sulfur subunit: APA42C_14850; formate dehydrogenase subunit gamma: APA42C_14840.
  Methylamine <=> Formaldehyde. Methylamine + H2O + 2 Amicyanin <=> Formaldehyde + Ammonia + 2 Reduced amicyanin + 2 H+ (R00606, EC 1.4.9.1). Catalysed by methylamine dehydrogenase light chain: APA42C_04570; methylamine dehydrogenase heavy chain: APA42C_04540.
  S-(Hydroxymethyl)glutathione <=> S-Formylglutathione. S-(Hydroxymethyl)glutathione + NAD+ <=> S-Formylglutathione + NADH + H+ (R06983, EC 1.1.1.284). Catalysed by S-(hydroxymethyl)glutathione dehydrogenase / alcohol dehydrogenase: APA42C_12700.
  S-Formylglutathione <=> Formate. S-Formylglutathione + H2O <=> Formate + Glutathione (R00527, EC 3.1.2.12). Catalysed by S-formylglutathione hydrolase: APA42C_10150.
  D-Gluconic acid <=> 6-Phospho-D-gluconate. ATP + D-Gluconic acid <=> ADP + 6-Phospho-D-gluconate (R01737, EC 2.7.1.12). Catalysed by gluconokinase: APA42C_23170.
  L-Aspartate 4-semialdehyde <=> (2S,4S)-4-Hydroxy-2,3,4,5-tetrahydrodipicolinate. L-Aspartate 4-semialdehyde + Pyruvate <=> (2S,4S)-4-Hydroxy-2,3,4,5-tetrahydrodipicolinate + H2O (R10147, EC 4.3.3.7). Catalysed by 4-hydroxy-tetrahydrodipicolinate synthase: APA42C_11860.
  Xanthine <=> Urate. Xanthine + NAD+ + H2O <=> Urate + NADH + H+ (R02103, EC 1.17.1.4). Catalysed by xanthine dehydrogenase small subunit: xdhA (APA42C_12900); xanthine dehydrogenase large subunit: xdhB (APA42C_12890).
  5-Hydroxyisourate <=> 5-Hydroxy-2-oxo-4-ureido-2,5-dihydro-1H-imidazole-5-carboxylate. 5-Hydroxyisourate + H2O <=> 5-Hydroxy-2-oxo-4-ureido-2,5-dihydro-1H-imidazole-5-carboxylate (R06601, EC 3.5.2.17). Catalysed by 5-hydroxyisourate hydrolase: APA42C_12920.
  (S)-Allantoin <=> Allantoate. (S)-Allantoin + H2O <=> Allantoate (R02425, EC 3.5.2.5). Catalysed by allantoinase: APA42C_12940.
  Urea <=> HCO3- + Ammonia. Urea + 2 H2O <=> HCO3- + 2 Ammonia (R13420, EC 3.5.1.5). Catalysed by urease subunit alpha: APA42C_23440; urease subunit beta: APA42C_23450; urease subunit gamma: APA42C_23460.
  Ammonia <=> L-Glutamine. ATP + L-Glutamate + Ammonia <=> ADP + Orthophosphate + L-Glutamine (R00253, EC 6.3.1.2). Catalysed by glutamine synthetase: APA42C_06310.
  Allantoate <=> (S)-Ureidoglycine. Allantoate + H2O <=> (S)-Ureidoglycine + Ammonia + CO2 (R02423, EC 3.5.3.9). Catalysed by allantoate deiminase: APA42C_12830.
  Urate <=> 5-Hydroxyisourate. Urate + NADH + H+ + Oxygen <=> 5-Hydroxyisourate + NAD+ + H2O (R09514, EC 1.14.13.113). Catalysed by FAD-dependent urate hydroxylase: APA42C_12950.
  3'-Phosphoadenylyl sulfate <=> Adenylyl sulfate. 3'-Phosphoadenylyl sulfate + H2O <=> Adenylyl sulfate + Orthophosphate (R00508, EC 3.1.3.7). Catalysed by 3'(2'), 5'-bisphosphate nucleotidase: APA42C_07200.
  O-Succinyl-L-homoserine + Hydrogen sulfide <=> L-Homocysteine + Succinate (R01288, EC 2.5.1.-). Catalysed by O-succinylhomoserine sulfhydrylase: APA42C_18390.
  Hydrogen sulfide <=> Polysulfide. n Hydrogen sulfide + n Quinone <=> Polysulfide + n Hydroquinone (R10152, EC 1.8.5.4). Catalysed by sulfide:quinone oxidoreductase: APA42C_18520.
  Thiosulfate <=> Sulfite. Thiosulfate + Cyanide ion <=> Sulfite + Thiocyanate (R01931, EC 2.8.1.1). Catalysed by thiosulfate/3-mercaptopyruvate sulfurtransferase: APA42C_03780, APA42C_11940.
  D-Glucose 1-phosphate <=> UDP-glucose. UTP + D-Glucose 1-phosphate <=> Diphosphate + UDP-glucose (R00289, EC 2.7.7.9). Catalysed by UTP--glucose-1-phosphate uridylyltransferase: APA42C_11170.
  UDP-glucose <=> UDP-glucuronate. UDP-glucose + H2O + 2 NAD+ <=> UDP-glucuronate + 2 NADH + 2 H+ (R00286, EC 1.1.1.22). Catalysed by UDPglucose 6-dehydrogenase: APA42C_17690.
  O-Phospho-L-serine <=> L-Serine. O-Phospho-L-serine + H2O <=> L-Serine + Orthophosphate (R00582, EC 3.1.3.3). Catalysed by phosphoserine phosphatase: APA42C_19290.
  (R)-Lactate <=> Pyruvate. (R)-Lactate + NAD+ <=> Pyruvate + NADH + H+ (R00704, EC 1.1.1.28). Catalysed by D-lactate dehydrogenase (quinone): APA42C_20440.
  Ethanol <=> Acetaldehyde. Ethanol + NADP+ <=> Acetaldehyde + NADPH + H+ (R00746, EC 1.1.1.2). Catalysed by alcohol dehydrogenase (NADP+): APA42C_15620.
  Ethanol <=> Acetaldehyde. Ethanol + NAD+ <=> Acetaldehyde + NADH + H+ (R00754, EC 1.1.1.1). Catalysed by S-(hydroxymethyl)glutathione dehydrogenase / alcohol dehydrogenase: APA42C_12700; alcohol dehydrogenase, propanol-preferring: APA42C_00250, APA42C_08590.
  D-Fructose 1-phosphate <=> Glycerone phosphate. D-Fructose 1-phosphate <=> Glycerone phosphate + D-Glyceraldehyde (R02568, EC 4.1.2.13). Catalysed by fructose-bisphosphate aldolase, class I: APA42C_02600.
  D-Glucono-1,5-lactone <=> D-Gluconic acid. D-Glucono-1,5-lactone + H2O <=> D-Gluconic acid (R01519, EC 3.1.1.17). Catalysed by gluconolactonase: APA42C_06170.
  D-Glucose 1-phosphate <=> alpha-D-Glucose 6-phosphate (R00959, EC 5.4.2.2). Catalysed by phosphoglucomutase: APA42C_15810.
  Pyridoxamine <=> Pyridoxal. Pyridoxamine + H2O + Oxygen <=> Pyridoxal + Ammonia + Hydrogen peroxide (R01710, EC 1.4.3.5). Catalysed by pyridoxamine 5'-phosphate oxidase: APA42C_11510.
  Pyridoxine <=> Pyridoxal. Pyridoxine + Oxygen <=> Pyridoxal + Hydrogen peroxide (R01711, EC 1.4.3.5). Catalysed by pyridoxamine 5'-phosphate oxidase: APA42C_11510.
  L-Homoserine <=> O-Phospho-L-homoserine. ATP + L-Homoserine <=> ADP + O-Phospho-L-homoserine (R01771, EC 2.7.1.39). Catalysed by homoserine kinase type II: APA42C_19760.
  O-Phospho-L-homoserine <=> L-Threonine. O-Phospho-L-homoserine + H2O <=> L-Threonine + Orthophosphate (R01466, EC 4.2.3.1). Catalysed by threonine synthase: APA42C_16770.
  L-Threonine <=> Glycine. L-Threonine <=> Glycine + Acetaldehyde (R00751, EC 4.1.2.48). Catalysed by threonine aldolase: APA42C_03700.
  L-Homoserine <=> L-Aspartate 4-semialdehyde. L-Homoserine + NAD+ <=> L-Aspartate 4-semialdehyde + NADH + H+ (R01773, EC 1.1.1.3). Catalysed by homoserine dehydrogenase: APA42C_21340.
  L-Homoserine <=> L-Aspartate 4-semialdehyde. L-Homoserine + NADP+ <=> L-Aspartate 4-semialdehyde + NADPH + H+ (R01775, EC 1.1.1.3). Catalysed by homoserine dehydrogenase: APA42C_21340.
  L-Homoserine <=> O-Succinyl-L-homoserine. Succinyl-CoA + L-Homoserine <=> CoA + O-Succinyl-L-homoserine (R01777, EC 2.3.1.46). Catalysed by homoserine O-acetyltransferase/O-succinyltransferase: APA42C_06370.
  (S)-Lactaldehyde <=> (S)-Lactate. (S)-Lactaldehyde + NAD+ + H2O <=> (S)-Lactate + NADH + H+ (R01446, EC 1.2.1.22). Catalysed by lactaldehyde dehydrogenase / glycolaldehyde dehydrogenase: APA42C_04640.
  D-Mannonate <=> D-Fructuronate. D-Mannonate + NAD+ <=> D-Fructuronate + NADH + H+ (R02454, EC 1.1.1.57). Catalysed by fructuronate reductase: APA42C_40070.
  epsilon-Caprolactone <=> 6-Hydroxyhexanoic acid. epsilon-Caprolactone + H2O <=> 6-Hydroxyhexanoic acid (R03751, EC 3.1.1.17). Catalysed by gluconolactonase: APA42C_06170.
  N-Succinyl-LL-2,6-diaminoheptanedioate <=> LL-2,6-Diaminoheptanedioate. N-Succinyl-LL-2,6-diaminoheptanedioate + H2O <=> Succinate + LL-2,6-Diaminoheptanedioate (R02734, EC 3.5.1.18). Catalysed by succinyl-diaminopimelate desuccinylase: APA42C_06700.
  LL-2,6-Diaminoheptanedioate <=> meso-2,6-Diaminoheptanedioate (R02735, EC 5.1.1.7). Catalysed by diaminopimelate epimerase: APA42C_24660.
  meso-2,6-Diaminoheptanedioate <=> L-Lysine. meso-2,6-Diaminoheptanedioate <=> L-Lysine + CO2 (R00451, EC 4.1.1.20). Catalysed by diaminopimelate decarboxylase: APA42C_08630.
  4-Hydroxyphenylglyoxylate <=> 4-Hydroxybenzaldehyde. 4-Hydroxyphenylglyoxylate <=> 4-Hydroxybenzaldehyde + CO2 (R02672, EC 4.1.1.7). Catalysed by benzoylformate decarboxylase: APA42C_03830.
  O-Phospho-L-serine <=> 3-Phosphonooxypyruvate. O-Phospho-L-serine + 2-Oxoglutarate <=> 3-Phosphonooxypyruvate + L-Glutamate (R04173, EC 2.6.1.52). Catalysed by phosphoserine aminotransferase: APA42C_00230.
  2,3,4,5-Tetrahydrodipicolinate <=> (2S,4S)-4-Hydroxy-2,3,4,5-tetrahydrodipicolinate. 2,3,4,5-Tetrahydrodipicolinate + NAD+ + H2O <=> (2S,4S)-4-Hydroxy-2,3,4,5-tetrahydrodipicolinate + NADH + H+ (R04198, EC 1.17.1.8). Catalysed by 4-hydroxy-tetrahydrodipicolinate reductase: APA42C_02920.
  2,3,4,5-Tetrahydrodipicolinate <=> (2S,4S)-4-Hydroxy-2,3,4,5-tetrahydrodipicolinate. 2,3,4,5-Tetrahydrodipicolinate + NADP+ + H2O <=> (2S,4S)-4-Hydroxy-2,3,4,5-tetrahydrodipicolinate + NADPH + H+ (R04199, EC 1.17.1.8). Catalysed by 4-hydroxy-tetrahydrodipicolinate reductase: APA42C_02920.
  2,3,4,5-Tetrahydrodipicolinate <=> N-Succinyl-2-L-amino-6-oxoheptanedioate. Succinyl-CoA + 2,3,4,5-Tetrahydrodipicolinate + H2O <=> CoA + N-Succinyl-2-L-amino-6-oxoheptanedioate (R04365, EC 2.3.1.117). Catalysed by 2,3,4,5-tetrahydropyridine-2,6-dicarboxylate N-succinyltransferase: APA42C_06690.
  N-Succinyl-LL-2,6-diaminoheptanedioate <=> N-Succinyl-2-L-amino-6-oxoheptanedioate. N-Succinyl-LL-2,6-diaminoheptanedioate + 2-Oxoglutarate <=> N-Succinyl-2-L-amino-6-oxoheptanedioate + L-Glutamate (R04475, EC 2.6.1.17). Catalysed by acetylornithine/N-succinyldiaminopimelate aminotransferase: APA42C_07300; N-succinyldiaminopimelate aminotransferase: APA42C_06290.
  Ethanol <=> Acetaldehyde. Ethanol + 2 Ferricytochrome c <=> 2 Ferrocytochrome c + Acetaldehyde + 2 H+ (R05198, EC 1.1.2.8). Catalysed by alcohol dehydrogenase (cytochrome c): APA42C_22100.
  2-Chloroethanol <=> Chloroacetaldehyde. 2-Chloroethanol + 2 Ferricytochrome c <=> Chloroacetaldehyde + 2 Ferrocytochrome c + 2 H+ (R05285, EC 1.1.2.8). Catalysed by alcohol dehydrogenase (cytochrome c): APA42C_22100.
  Chloroacetaldehyde <=> Chloroacetic acid. Chloroacetaldehyde + NAD+ + H2O <=> Chloroacetic acid + NADH + H+ (R05286, EC 1.2.1.3). Catalysed by aldehyde dehydrogenase (NAD+): APA42C_20430.
  trans-3-Chloro-2-propene-1-ol <=> trans-3-Chloroallyl aldehyde. trans-3-Chloro-2-propene-1-ol + NAD+ <=> trans-3-Chloroallyl aldehyde + NADH + H+ (R05233, EC 1.1.1.1). Catalysed by S-(hydroxymethyl)glutathione dehydrogenase / alcohol dehydrogenase: APA42C_12700; alcohol dehydrogenase, propanol-preferring: APA42C_00250, APA42C_08590.
  trans-3-Chloroallyl aldehyde <=> trans-3-Chloroacrylic acid. trans-3-Chloroallyl aldehyde + H2O <=> trans-3-Chloroacrylic acid + 2 H+ (R05237, EC 1.2.1.3). Catalysed by aldehyde dehydrogenase (NAD+): APA42C_20430.
  cis-3-Chloro-2-propene-1-ol <=> cis-3-Chloroallyl aldehyde. cis-3-Chloro-2-propene-1-ol + NAD+ <=> cis-3-Chloroallyl aldehyde + NADH + H+ (R05234, EC 1.1.1.1). Catalysed by S-(hydroxymethyl)glutathione dehydrogenase / alcohol dehydrogenase: APA42C_12700; alcohol dehydrogenase, propanol-preferring: APA42C_00250, APA42C_08590.
  cis-3-Chloroallyl aldehyde <=> cis-3-Chloroacrylic acid. cis-3-Chloroallyl aldehyde + H2O <=> cis-3-Chloroacrylic acid + 2 H+ (R05238, EC 1.2.1.3). Catalysed by aldehyde dehydrogenase (NAD+): APA42C_20430.
  Phenylacetaldehyde <=> Phenylacetic acid. Phenylacetaldehyde + NAD+ + H2O <=> Phenylacetic acid + NADH + H+ (R02536, EC 1.2.1.39). Catalysed by phenylacetaldehyde dehydrogenase: APA42C_22090.
  Lactoyl-CoA <=> (S)-Lactate. Lactoyl-CoA + Acetate <=> (S)-Lactate + Acetyl-CoA (R05508, EC 2.8.3.1). Catalysed by propionate CoA-transferase: APA42C_05650.
  1-Hydroxymethylnaphthalene <=> 1-Naphthaldehyde. 1-Hydroxymethylnaphthalene + NAD+ <=> 1-Naphthaldehyde + NADH + H+ (R06917, EC 1.1.1.1). Catalysed by S-(hydroxymethyl)glutathione dehydrogenase / alcohol dehydrogenase: APA42C_12700; alcohol dehydrogenase, propanol-preferring: APA42C_00250, APA42C_08590.
  (2-Naphthyl)methanol <=> 2-Naphthaldehyde. (2-Naphthyl)methanol + NAD+ <=> 2-Naphthaldehyde + NADH + H+ (R06927, EC 1.1.1.1). Catalysed by S-(hydroxymethyl)glutathione dehydrogenase / alcohol dehydrogenase: APA42C_12700; alcohol dehydrogenase, propanol-preferring: APA42C_00250, APA42C_08590.
  Phenylacetonitrile <=> Phenylacetic acid. Phenylacetonitrile + 2 H2O <=> Phenylacetic acid + Ammonia (R07855, EC 3.5.5.1). Catalysed by nitrilase: APA42C_41660.
  alpha-Oxo-benzeneacetic acid <=> Benzaldehyde. alpha-Oxo-benzeneacetic acid <=> Benzaldehyde + CO2 (R01764, EC 4.1.1.7). Catalysed by benzoylformate decarboxylase: APA42C_03830.
  3-Hydroxy-5-oxohexanoate <=> 3-Hydroxy-5-oxohexanoyl-CoA. 3-Hydroxy-5-oxohexanoate + Acetyl-CoA <=> 3-Hydroxy-5-oxohexanoyl-CoA + Acetate (R07832, EC 2.8.3.8). Catalysed by acetate CoA/acetoacetate CoA-transferase beta subunit: APA42C_05690.
  Benzonitrile <=> Benzoate. Benzonitrile + 2 H2O <=> Benzoate + Ammonia (R05591, EC 3.5.5.1). Catalysed by nitrilase: APA42C_41660.
  Trinitrotoluene <=> 4-Hydroxylamino-2,6-dinitrotoluene. Trinitrotoluene + 2 NADPH + 2 H+ <=> 4-Hydroxylamino-2,6-dinitrotoluene + 2 NADP+ + H2O (R08014, EC 1.-.-.-). Catalysed by nitroreductase / dihydropteridine reductase: APA42C_08130; N-ethylmaleimide reductase: APA42C_13160, APA42C_41900.
  Trinitrotoluene <=> 4-Hydroxylamino-2,6-dinitrotoluene. Trinitrotoluene + 2 NADH + 2 H+ <=> 4-Hydroxylamino-2,6-dinitrotoluene + 2 NAD+ + H2O (R08017, EC 1.-.-.-). Catalysed by nitroreductase / dihydropteridine reductase: APA42C_08130; N-ethylmaleimide reductase: APA42C_13160, APA42C_41900.
  Trinitrotoluene <=> 2-Hydroxylamino-4,6-dinitrotoluene. Trinitrotoluene + 2 NADH + 2 H+ <=> 2-Hydroxylamino-4,6-dinitrotoluene + 2 NAD+ + H2O (R08042, EC 1.-.-.-). Catalysed by nitroreductase / dihydropteridine reductase: APA42C_08130; N-ethylmaleimide reductase: APA42C_13160, APA42C_41900.
  Ethanol <=> Acetaldehyde. Ethanol + Ubiquinone <=> Acetaldehyde + Ubiquinol (R09479, EC 1.1.5.5). Catalysed by alcohol dehydrogenase (quinone), dehydrogenase subunit: APA42C_00870; alcohol dehydrogenase (quinone), cytochrome c subunit: APA42C_00860.
  Oxamate <=> Ammonia + Oxalate. Oxamate + H2O <=> Oxalate + Ammonia (R11617, EC 3.5.1.126). Catalysed by oxamate amidohydrolase: APA42C_12980.

Other genes on the map
  APA42C_26000: ferredoxin [K04755]

Modules complete in this genome
  Pentose phosphate pathway (Pentose phosphate cycle) (M00004)
  Pentose phosphate pathway, oxidative phase, glucose-6P => ribulose-5P (M00006)
  Pentose phosphate pathway, non-oxidative phase, fructose-6P => ribose-5P (M00007)
  Assimilatory sulfate reduction, sulfate => H2S (M00176)
  Nicotinate degradation, nicotinate => fumarate (M00622)
  Phosphate acetyltransferase-acetate kinase pathway, acetyl-CoA => acetate (M00579)
  CAM (Crassulacean acid metabolism), light (M00169)
  Methylcitrate cycle (M00982)
